Anthocyanin biosynthesis in Lactobacillus johnsonii
Subsystem of Lactobacillus johnsonii strain UMNLJ21 (Tjmoutinho/Lactobacillus), a genome-scale metabolic model of Lactobacillus johnsonii. It holds 6 reactions and 1 gene.
The model file names no subsystems; reactions are grouped by the subsystem or pathway that their identifiers have in BiGG, VMH, KEGG or MetaCyc, so a group may be only a fragment of its pathway.

1. hydroxycinnamoyl-CoA:anthocyanidin 3,5-diglucoside 5-O-glucoside-6'''-O-hydroxycinnamoyltransferase, EC 2.3.1.153
   4-Coumaroyl-CoA + Pelargonin <-> CoA + Pelargonidin 3-O-beta-D-glucoside 5-O-(6-coumaroyl-beta-D-glucoside)  (cytosol)
   Genes: 33959_._307_._peg_._1703

2. hydroxycinnamoyl-CoA:anthocyanidin 3,5-diglucoside 5-O-glucoside-6'''-O-hydroxycinnamoyltransferase, EC 2.3.1.153
   Caffeoyl-CoA + Cyanin <-> CoA + Cyanidin 3-glucoside 5-caffeoylglucoside  (cytosol)
   Genes: 33959_._307_._peg_._1703

3. hydroxycinnamoyl-CoA:anthocyanidin 3,5-diglucoside 5-O-glucoside-6'''-O-hydroxycinnamoyltransferase, EC 2.3.1.153
   Caffeoyl-CoA + Delphin <-> CoA + Delphinidin 3-glucoside 5-caffoyl-glucoside  (cytosol)
   Genes: 33959_._307_._peg_._1703

4. hydroxycinnamoyl-CoA:anthocyanidin 3,5-diglucoside 5-O-glucoside-6'''-O-hydroxycinnamoyltransferase, EC 2.3.1.153
   4-Coumaroyl-CoA + Delphin <-> CoA + Delphinidin 3-O-beta-D-glucoside 5-O-(6-coumaroyl-beta-D-glucoside)  (cytosol)
   Genes: 33959_._307_._peg_._1703

5. hydroxycinnamoyl-CoA:anthocyanidin 3,5-diglucoside 5-O-glucoside-6'''-O-hydroxycinnamoyltransferase, EC 2.3.1.153
   Caffeoyl-CoA + Pelargonin <-> CoA + Pelargonidin 3-glucoside 5-caffeoylglucoside  (cytosol)
   Genes: 33959_._307_._peg_._1703

6. hydroxycinnamoyl-CoA:anthocyanidin 3,5-diglucoside 5-O-glucoside-6'''-O-hydroxycinnamoyltransferase, EC 2.3.1.153
   4-Coumaroyl-CoA + Cyanin <-> CoA + Cyanidin 3-O-beta-D-glucoside 5-O-(6-coumaroyl-beta-D-glucoside)  (cytosol)
   Genes: 33959_._307_._peg_._1703